AGORA2 Enterococcus faecium 1141733: Pyruvate metabolism
Organism: Enterococcus faecium 1141733
23 reactions and 38 genes.

reaction | equation | compartment | EC | gene rule | PMID
acetate kinase | Acetate + ATP <=> Acetyl phosphate + ADP | cytosol | 2.7.2.1 | EFSG_RS14255 or WP_002309945.1 | -
phosphotransacetylase | Acetyl-CoA + phosphate <=> Acetyl phosphate + CoA | cytosol | 2.3.1.8 | WP_002308389.1 or EFSG_RS07065 | -
(R)-Acetoin racemase | (R)-Acetoin <=> (S)-Acetoin | cytosol | - | WP_002310420.1 or EFSG_RS14600 or EFSG_RS16785 | -
alcohol dehydrogenase (glycerol) | D-Glyceraldehyde + H+ + NADH <=> Glycerol + NAD+ | cytosol | 1.1.1.1 | WP_002309750.1 or WP_002292500.1 or EFSG_RS15065 or EFSG_RS12945 | -
Dihydroxyacetone phosphotransferase | glycerone + Phosphoenolpyruvate => Dihydroxyacetone phosphate + Pyruvate | cytosol | 2.7.1.121 | EFSG_RS18025 or EFSG_RS18025 or (EFSG_RS18035 or EFSG_RS0106025) or EFSG_RS18030 | -
Methylglyoxal Synthase | Dihydroxyacetone phosphate => methylglyoxal + phosphate | cytosol | 4.2.3.3 | WP_002310148.1 or EFSG_RS15195 | -
Lactoylglutathione Lyase | Reduced glutathione + methylglyoxal => (R)-S-lactoylglutathionate(1-) | cytosol | 4.4.1.5 | EFSG_RS07490 or WP_002308538.1 | -
Hydroxyacylglutathione Hydrolase | H2O + (R)-S-lactoylglutathionate(1-) => Reduced glutathione + H+ + D-lactate | cytosol | 3.1.2.6 | EFSG_RS11445 | -
D-Lactate dehydrogenase irreversible | 2 Ferricytochrome c + D-lactate => 2 Ferrocytochrome C + 2 H+ + Pyruvate | cytosol | 1.1.2.4, 1.1.2.5 | EFSG_RS11790 | -
2-aceto-2-hydroxybutanoate synthase | 2-Oxobutanoate + H+ + Pyruvate => (S)-2-Aceto-2-hydroxybutanoate + CO2 | cytosol | 2.2.1.6 | WP_002308803.1 | -
D-Lactate Dehydrogenase | D-lactate + NAD+ <=> H+ + NADH + Pyruvate | cytosol | 1.1.1.28 | EFSG_RS11790 or EFSG_RS11790 | -
pyruvate formate lyase | CoA + Pyruvate => Acetyl-CoA + Formate | cytosol | 2.3.1.54 | EFSG_RS11930 or EFSG_RS11925 | -
acetaldehyde dehydrogenase (acetylating) | Acetaldehyde + CoA + NAD+ <=> Acetyl-CoA + H+ + NADH | cytosol | 1.2.1.10 | EFSG_RS12945 | -
Acetyl-CoA:carbon-dioxide ligase (ADP-forming) | Acetyl-CoA + Carboxybiotin-carboxyl-carrier protein => Holocarboxylase (biotin covalent bound to Lys residue of apoC) + Malonyl-CoA | cytosol | 6.4.1.2 | EFSG_RS16530 and EFSG_RS16525 | -
Pyruvate-flavodoxin oxidoreductase (EC 1.2.7.-) | Acetyl-CoA + CO2 + Reduced ferredoxin <=> CoA + Oxidized ferredoxin + H+ + Pyruvate | cytosol | 1.2.7.1 | EFSG_RS09495 | -
pyruvate oxidase | H+ + O2 + phosphate + Pyruvate => Acetyl phosphate + CO2 + Hydrogen peroxide | cytosol | 1.2.3.3 | WP_002309891.1 or EFSG_RS13975 | -
D-lactate dehydrogenase | D-lactate + Ubiquinone-8 => Pyruvate + Ubiquinol-8 | cytosol | 1.1.2.4 | EFSG_RS11790 | -
S lactate acetaldehyde lyase formate forming | L-lactate => Acetaldehyde + Formate | cytosol | - | EFSG_RS13775 | -
Lactaldehyde reductase (glycolaldehyde) | glycolaldehyde + H+ + NADH <=> 1,2-Ethanediol + NAD+ | cytosol | - | EFSG_RS12885 or WP_002309728.1 | -
L-Lactate dehydrogenase, irreversible | 2 Ferricytochrome c + L-lactate => 2 Ferrocytochrome C + 2 H+ + Pyruvate | cytosol | - | EFSG_RS16740 or EFSG_RS10845 or E6A31_RS12500 or WP_002309279.1 | -
L-Lactate dehydrogenase (ubiquinone) | L-lactate + Ubiquinone-8 => Pyruvate + Ubiquinol-8 | cytosol | 1.1.2.3 | EFSG_RS10845 or EFSG_RS16740 or WP_002309279.1 or E6A31_RS12500 | -
L-Lactate dehydrogenase (menaquinone) | L-lactate + Menaquinone 8 => Menaquinol 8 + Pyruvate | cytosol | 1.1.2.3 | WP_002309279.1 or E6A31_RS12500 or EFSG_RS10845 or EFSG_RS16740 | -
Pyrophosphate:acetate phosphotransferase | Acetate + Diphosphate => Acetyl phosphate + phosphate | cytosol | - | WP_002308890.1 or EFSG_RS09015 | -

Genes: EFSG_RS12945, EFSG_RS16530, EFSG_RS16525, WP_002308803.1, EFSG_RS14255, WP_002309945.1, WP_002310420.1, EFSG_RS14600, EFSG_RS16785, WP_002309750.1, WP_002292500.1, EFSG_RS15065, EFSG_RS18025, EFSG_RS18035, EFSG_RS0106025, EFSG_RS18030, EFSG_RS11790, EFSG_RS11445, EFSG_RS13775, EFSG_RS12885, WP_002309728.1, EFSG_RS07490, WP_002308538.1, EFSG_RS16740, EFSG_RS10845, E6A31_RS12500, WP_002309279.1, WP_002310148.1, EFSG_RS15195, EFSG_RS11930, EFSG_RS11925, EFSG_RS09495, WP_002308890.1, EFSG_RS09015, WP_002308389.1, EFSG_RS07065, WP_002309891.1, EFSG_RS13975